Caprolactam degradation in Streptomyces coelicolor A3(2)
Subsystem of scoGEM, a genome-scale metabolic model of Streptomyces coelicolor A3(2). It holds 3 reactions and 4 genes.
The model file names no subsystems; reactions are grouped by the subsystem or pathway that their identifiers have in BiGG, VMH, KEGG or MetaCyc, so a group may be only a fragment of its pathway.

- cyclohexanol + NAD+ => cyclohexanone + H+ + NADH in the cytoplasm. cyclohexanol dehydrogenase (EC 1.1.1.245), encoded by SCO7363.
- cyclohexanone + H+ + NADPH + O2 => epsilon-caprolactone + H2O + NADP+ in the cytoplasm. cyclohexanone monooxygenase (EC 1.14.13.22), encoded by SCO0300 or SCO3172.
- epsilon-caprolactone + H2O => 6-hydroxyhexanoate + H+ in the cytoplasm. 6-hexanolide hydrolase, encoded by SCO3415.

Genes: SCO3415, SCO0300, SCO3172, SCO7363